One subsystem of SRR9220104.asm1 (Gibbons-Lab/2021_microbiome_course_data), a genome-scale metabolic model of an organism or community that the file does not name: 5 reactions and 2 genes.
The model file names no subsystems; reactions are grouped by the subsystem or pathway that their identifiers have in BiGG, VMH, KEGG or MetaCyc, so a group may be only a fragment of its pathway.

1. Beta ureidopropionase
   3-Ureidoisobutyrate + H2O + 2 H+ -> L-3-Amino-isobutanoate + CO2 + Ammonium  (cytosol)

2. Urate oxidase, EC 1.7.3.3
   H2O + O2 + Urate -> 5-Hydroxyisourate + Hydrogen peroxide + H+  (cytosol)
   Genes: k141_138_17

3. Hydroxyisourate hydrolase, EC 3.5.2.17
   5-Hydroxyisourate + H2O <-> 5-Hydroxy-2-oxo-4-ureido-2,5-dihydro-1H-imidazole-5-carboxylate  (cytosol)
   Genes: k141_442_268

4. 2 oxo 4 hydroxy 4 carboxy 5 ureidoimidazoline decarboxylase  alltn R producing
   5-Hydroxy-2-oxo-4-ureido-2,5-dihydro-1H-imidazole-5-carboxylate + H+ -> Allantoin + CO2  (cytosol)
   Genes: none (spontaneous)

5. Allantoin racemase
   Allantoin (alltn__R_c) <-> Allantoin (alltn_c)  (cytosol)

Genes: k141_442_268, k141_138_17

Subsystem: Alternate Carbon and Nitrogen source, Nucleotide Metabolism